Lreu_LR8 (Lactobacillus_reuteri_MM41A_GEM): Nucleotide Salvage Pathway
Organism: Limosilactobacillus reuteri
89 reactions and 74 genes.
The model file names no subsystems; reactions are grouped by the subsystem or pathway that their identifiers have in BiGG, VMH, KEGG or MetaCyc, so a group may be only a fragment of its pathway.

reaction | equation | compartment | EC | gene rule | PMID
ADK1: Adenylate kinase | AMP + ATP ⇌ 2 ADP | cytosol | 2.7.4.3 | DKZ34_00555 | -
ADK3: Adentylate kinase (GTP) | AMP + GTP ⇌ ADP + GDP | cytosol | 2.7.4.10, 2.7.4.4 | DKZ34_00555 | -
ADK4: Adentylate kinase (ITP) | AMP + ITP ⇌ ADP + IDP | cytosol | - | DKZ34_00555 | -
ADPRDP: ADPribose diphosphatase | ADPribose + H2O → AMP + 2 H+ + Alpha-D-Ribose 5-phosphate | cytosol | 3.6.1.13 | (DKZ34_01900 or LLMG_RS10755_missing) or (lp_1790_missing or lp_2762_missing or DKZ34_01900) | -
AP4AS: Ap4A synthetase | 2 ATP + H+ → P1,P4-Bis(5'-adenosyl) tetraphosphate + Diphosphate | cytosol | 2.7.7.- | DKZ34_07245 | -
AP4AH: bis(5'-nucleosyl)-tetraphosphatase | P1,P4-Bis(5'-adenosyl) tetraphosphate + H2O → 2 ADP + 2 H+ | cytosol | 3.6.1.41 | DKZ34_06010 | -
CSND: Cytosine deaminase | Cytosine + H2O + H+ → Ammonium + Uracil | cytosol | 3.5.4.1 | DKZ34_02815 or DKZ34_07180 | -
DURADx: Dihydrouracil dehydrogenase (NAD) | 5,6-dihydrouracil + Nicotinamide adenine dinucleotide ⇌ H+ + Nicotinamide adenine dinucleotide - reduced + Uracil | cytosol | 1.3.1.1 | DKZ34_05600 and DKZ34_05605 | -
DURIPP: Deoxyuridine phosphorylase | Deoxyuridine + Phosphate ⇌ 2-Deoxy-D-ribose 1-phosphate + Uracil | cytosol | 2.4.2.1, 2.4.2.2, 2.4.2.3, 2.4.2.4 | DKZ34_08335 or DKZ34_08340 | -
PUNP2: Purine-nucleoside phosphorylase (Deoxyadenosine) | Deoxyadenosine + Phosphate ⇌ 2-Deoxy-D-ribose 1-phosphate + Adenine | cytosol | 2.4.2.1 | DKZ34_08340 | -
PUNP4: Purine-nucleoside phosphorylase (Deoxyguanosine) | Deoxyguanosine + Phosphate ⇌ 2-Deoxy-D-ribose 1-phosphate + Guanine | cytosol | 2.4.2.1, 2.4.2.4 | b2407_missing or DKZ34_08340 | -
PUNP6: Purine-nucleoside phosphorylase (Deoxyinosine) | Deoxyinosine + Phosphate ⇌ 2-Deoxy-D-ribose 1-phosphate + Hypoxanthine | cytosol | 2.4.2.1, 2.4.2.4 | DKZ34_08340 or b2407_missing | -
TMDPP: Thymidine phosphorylase | Phosphate + Thymidine ⇌ 2-Deoxy-D-ribose 1-phosphate + Thymine | cytosol | 2.4.2.2, 2.4.2.4 | DKZ34_08335 | -
HXPRT: Hypoxanthine phosphoribosyltransferase (Hypoxanthine) | Hypoxanthine + 5-Phospho-alpha-D-ribose 1-diphosphate → IMP + Diphosphate | cytosol | 2.4.2.8 | (LLMG_RS05050_missing or DKZ34_07225) or (b0238_missing or DKZ34_07780) | -
NTD11: 5'-nucleotidase (IMP) | H2O + IMP → Inosine + Phosphate | cytosol | 3.1.3.5, 3.1.3.99 | DKZ34_10385 | -
INSH: Inosine hydrolase | H2O + Inosine → Hypoxanthine + D-Ribose | cytosol | 3.2.2.1, 3.2.2.2, 3.2.2.8 | DKZ34_05685 or lp_2825_missing or DKZ34_08190 | -
PUNP5: Purine-nucleoside phosphorylase (Inosine) | Inosine + Phosphate ⇌ Hypoxanthine + Alpha-D-Ribose 1-phosphate | cytosol | 2.4.2.1, 2.4.2.15 | b2407_missing or DKZ34_08340 | -
PUNP1: Purine-nucleoside phosphorylase (Adenosine) | Adenosine + Phosphate ⇌ Adenine + Alpha-D-Ribose 1-phosphate | cytosol | 2.4.2.1 | DKZ34_08340 | -
ADPT: Adenine phosphoribosyltransferase | Adenine + 5-Phospho-alpha-D-ribose 1-diphosphate → AMP + Diphosphate | cytosol | 2.4.2.7, 2.4.2.8 | DKZ34_04795 or (DKZ34_07225 or DKZ34_07780) | -
PUNP3: Purine-nucleoside phosphorylase (Guanosine) | Guanosine + Phosphate ⇌ Guanine + Alpha-D-Ribose 1-phosphate | cytosol | 2.4.2.1, 2.4.2.15 | b2407_missing or DKZ34_08340 | -
GUAPRT: Guanine phosphoribosyltransferase | Guanine + 5-Phospho-alpha-D-ribose 1-diphosphate → GMP + Diphosphate | cytosol | 2.4.2.22, 2.4.2.7, 2.4.2.8 | (LLMG_RS05050_missing or DKZ34_07225) or (DKZ34_07780 or b0238_missing) | -
GK1: Guanylate kinase (GMP:ATP) | ATP + GMP ⇌ ADP + GDP | cytosol | 2.7.4.8 | DKZ34_04910 or DKZ34_08675 | -
NTD9: 5'-nucleotidase (GMP) | GMP + H2O → Guanosine + Phosphate | cytosol | 3.1.3.5 | (b2361_missing or b2744_missing or b3399_missing or DKZ34_05060) or DKZ34_10385 | -
PUNP7: Purine-nucleoside phosphorylase (Xanthosine) | Phosphate + Xanthosine ⇌ Alpha-D-Ribose 1-phosphate + Xanthine | cytosol | 2.4.2.-, 2.4.2.1 | DKZ34_08340 | -
PYNP2r: pyrimidine-nucleoside phosphorylase (uracil) | Phosphate + Uridine ⇌ Alpha-D-Ribose 1-phosphate + Uracil | cytosol | 2.4.2.2, 2.4.2.3 | DKZ34_08335 | -
UPPRT: Uracil phosphoribosyltransferase | 5-Phospho-alpha-D-ribose 1-diphosphate + Uracil → Diphosphate + UMP | cytosol | 2.4.2.9 | DKZ34_07720 | -
NTD2: 5'-nucleotidase (UMP) | H2O + UMP → Phosphate + Uridine | cytosol | 3.1.3.5 | (b4374_missing or b2744_missing or DKZ34_05060) or DKZ34_10385 | -
URIK1: Uridine kinase  ATPUridine | ATP + Uridine → ADP + H+ + UMP | cytosol | 2.7.1.213, 2.7.1.48 | DKZ34_02995 | -
UMPK: UMP kinase | ATP + UMP → ADP + UDP | cytosol | 2.7.4.14, 2.7.4.22, 2.7.4.4 | DKZ34_01105 or DKZ34_04575 | -
URIK2: Uridine kinase (GTP:Uridine) | GTP + Uridine → GDP + H+ + UMP | cytosol | 2.7.1.48 | DKZ34_02995 | -
XPPT: Xanthine phosphoribosyltransferase | 5-Phospho-alpha-D-ribose 1-diphosphate + Xanthine → Diphosphate + Xanthosine 5'-phosphate | cytosol | 2.4.2.22, 2.4.2.8 | DKZ34_00480 | -
NTD10: 5'-nucleotidase (XMP) | H2O + Xanthosine 5'-phosphate → Phosphate + Xanthosine | cytosol | 3.1.3.5 | DKZ34_10385 | -
XTSNH: Xanthosine hydrolase | H2O + Xanthosine → D-Ribose + Xanthine | cytosol | 3.2.2.1 | DKZ34_05685 or lp_2825_missing or DKZ34_08190 | -
CYTK1: Cytidylate kinase (CMP) | ATP + CMP ⇌ ADP + CDP | cytosol | 2.7.4.14, 2.7.4.25 | DKZ34_01105 | -
NDPK3: Nucleoside-diphosphate kinase (ATP:CDP) | ATP + CDP ⇌ ADP + CTP | cytosol | 2.7.4.6 | DKZ34_01160 or (DKZ34_02275 or DKZ34_00555) | -
NTP5: Nucleoside-triphosphatase (CTP) | CTP + H2O → CDP + H+ + Phosphate | cytosol | 3.6.1.15, 3.6.1.5 | DKZ34_04950 | -
RNDR3: Ribonucleoside-diphosphate reductase (CDP) | CDP + Reduced thioredoxin → DCDP + H2O + Oxidized thioredoxin | cytosol | 1.17.4.1 | DKZ34_02805 and DKZ34_02800 | -
CYTK2: Cytidylate kinase (dCMP) | ATP + DCMP ⇌ ADP + DCDP | cytosol | 2.7.4.13, 2.7.4.14, 2.7.4.25 | DKZ34_01105 | -
NDPK7: Nucleoside-diphosphate kinase (ATP:dCDP) | ATP + DCDP ⇌ ADP + DCTP | cytosol | 2.7.4.6 | DKZ34_00555 or DKZ34_02275 | -
RNDR3b: Ribonucleoside-diphosphate reductase (CDP) (glutaredoxin) | CDP + Glutaredoxin (reduced) → DCDP + Glutaredoxin (oxidized) + H2O | cytosol | - | (DKZ34_02800 and DKZ34_02805 and b1064_missing) or (b0849_missing and DKZ34_02800 and DKZ34_02805) or (DKZ34_02800 and DKZ34_02805 and b3610_missing) or (DKZ34_02800 and DKZ34_02805 and b1654_missing) | -
RNTR3: Ribonucleoside triphosphate reductase  CTP | CTP + Reduced thioredoxin → DCTP + H2O + Oxidized thioredoxin | cytosol | 1.17.4.2 | ((LLMG_RS07755_missing or DKZ34_05640) or (DKZ34_01430 or DKZ34_05640)) or (DKZ34_05640 or DKZ34_06365 or DKZ34_01430) | -
RNTR3c2: Ribonucleoside-triphosphate reductase (CTP) (flavodoxin) | CTP + 2 Flavodoxin reduced + 2 H+ → DCTP + 2 Flavodoxin semi oxidized + H2O | cytosol | - | (b2895_missing and DKZ34_05640) or (DKZ34_05640 and b3924_missing and b0684_missing and DKZ34_05635) or (DKZ34_05640 and b3924_missing and b2895_missing and DKZ34_05635) or (b0684_missing and DKZ34_05640) | -
DADK: Deoxyadenylate kinase | ATP + DAMP ⇌ ADP + DADP | cytosol | 2.7.4.11, 2.7.4.13, 2.7.4.3 | DKZ34_00555 | -
NDPK8: Nucleoside-diphosphate kinase (ATP:dADP) | ATP + DADP ⇌ ADP + DATP | cytosol | 2.7.4.6 | DKZ34_00555 or DKZ34_02275 | -
DGK1: Deoxyguanylate kinase (dGMP:ATP) | ATP + DGMP ⇌ ADP + DGDP | cytosol | 2.7.4.12, 2.7.4.13, 2.7.4.8 | DKZ34_04910 | -
NDPK5: Nucleoside-diphosphate kinase (ATP:dGDP) | ATP + DGDP ⇌ ADP + DGTP | cytosol | 2.7.4.6 | DKZ34_00555 or DKZ34_02275 | -
MSAR: Malonic semialdehyde reductase | H+ + Malonate semialdehyde + Nicotinamide adenine dinucleotide phosphate - reduced → 3-Hydroxypropanoate + Nicotinamide adenine dinucleotide phosphate | cytosol | 1.1.1.-, 1.1.1.298 | b1008_missing or DKZ34_04805 | -
NDPK1: Nucleoside-diphosphate kinase (ATP:GDP) | ATP + GDP ⇌ ADP + GTP | cytosol | 2.7.4.6 | DKZ34_01160 or (DKZ34_00555 or DKZ34_02275) | -
NDPK2: Nucleoside-diphosphate kinase (ATP:UDP) | ATP + UDP ⇌ ADP + UTP | cytosol | 2.7.4.6 | DKZ34_00555 or DKZ34_02275 | -
RNTR4: Ribonucleoside triphosphate reductase  UTP | Reduced thioredoxin + UTP → DUTP + H2O + Oxidized thioredoxin | cytosol | 1.17.4.2 | ((LLMG_RS07755_missing or DKZ34_05640) or (DKZ34_01430 or DKZ34_05640)) or (DKZ34_05640 or DKZ34_06365 or DKZ34_01430) | -
DUTPDP: DUTP diphosphatase | DUTP + H2O → DUMP + H+ + Diphosphate | cytosol | 3.6.1.-, 3.6.1.23, 3.6.1.9 | LLMG_RS04195_missing or DKZ34_02680 | -
NTD1: 5'-nucleotidase (dUMP) | DUMP + H2O → Deoxyuridine + Phosphate | cytosol | 3.1.3.5, 3.1.3.89 | DKZ34_10385 | -
DURIK1: Deoxyuridine kinase (ATP:Deoxyuridine) | ATP + Deoxyuridine → ADP + DUMP + H+ | cytosol | 2.7.1.145, 2.7.1.21 | DKZ34_07695 | -
TMDS: Thymidylate synthase | DUMP + 5,10-Methylenetetrahydrofolate → 7,8-Dihydrofolate + DTMP | cytosol | 2.1.1.45 | DKZ34_01070 | -
DTMPK: DTMP kinase | ATP + DTMP ⇌ ADP + DTDP | cytosol | 2.7.4.12, 2.7.4.13, 2.7.4.9 | DKZ34_02845 | -
NDPK4: Nucleoside-diphosphate kinase (ATP:dTDP) | ATP + DTDP ⇌ ADP + DTTP | cytosol | 2.7.4.6 | DKZ34_00555 or DKZ34_02275 | -
NTD5: 5'-nucleotidase (dTMP) | DTMP + H2O → Phosphate + Thymidine | cytosol | 3.1.3.35, 3.1.3.5, 3.1.3.89 | DKZ34_10385 | -
TMDK1: Thymidine kinase (ATP:thymidine) | ATP + Thymidine → ADP + DTMP + H+ | cytosol | 2.7.1.145, 2.7.1.21 | DKZ34_07695 | -
URIDK2r: Uridylate kinase (dUMP) | ATP + DUMP → ADP + DUDP | cytosol | 2.7.4.13, 2.7.4.4, 2.7.4.9 | DKZ34_04575 or DKZ34_01105 | -
NDPK6: Nucleoside-diphosphate kinase (ATP:dUDP) | ATP + DUDP ⇌ ADP + DUTP | cytosol | 2.7.4.6 | DKZ34_00555 or DKZ34_02275 | -
RNTR4c2: Ribonucleoside-triphosphate reductase (UTP) (flavodoxin) | 2 Flavodoxin reduced + 2 H+ + UTP → DUTP + 2 Flavodoxin semi oxidized + H2O | cytosol | - | (b0684_missing and DKZ34_05640) or (DKZ34_05640 and b3924_missing and b0684_missing and DKZ34_05635) or (DKZ34_05640 and b3924_missing and b2895_missing and DKZ34_05635) or (b2895_missing and DKZ34_05640) | -
NNATr: Nicotinate-nucleotide adenylyltransferase | ATP + H+ + Nicotinate D-ribonucleotide → Deamino-NAD+ + Diphosphate | cytosol | 2.7.7.1, 2.7.7.18 | LLMG_RS01240_missing or DKZ34_03095 | -
NTD3: 5'-nucleotidase (dCMP) | DCMP + H2O → Deoxycytidine + Phosphate | cytosol | 3.1.3.5, 3.1.3.89 | DKZ34_10385 | -
DCYTD: deoxycytidine deaminase | Deoxycytidine + H2O + H+ → Deoxyuridine + Ammonium | cytosol | 3.5.4.5 | DKZ34_02115 | -
NTD4: 5'-nucleotidase (CMP) | CMP + H2O → Cytidine + Phosphate | cytosol | 3.1.3.5, 3.1.3.91 | (b2744_missing or DKZ34_05060) or DKZ34_10385 | -
CYTD: cytidine deaminase | Cytidine + H2O + H+ → Ammonium + Uridine | cytosol | 3.5.4.5 | DKZ34_02115 | -
CYTDK1: ATP:cytidine 5'-phosphotransferase | ATP + Cytidine → ADP + CMP + H+ | cytosol | 2.7.1.213, 2.7.1.48 | DKZ34_02995 | -
CYTDK2: Cytidine kinase (GTP) | Cytidine + GTP → CMP + GDP + H+ | cytosol | 2.7.1.213, 2.7.1.48 | DKZ34_02995 | -
NTD6: 5'-nucleotidase (dAMP) | DAMP + H2O → Deoxyadenosine + Phosphate | cytosol | 3.1.3.5, 3.1.3.89 | DKZ34_10385 | -
DADA: Deoxyadenosine deaminase | Deoxyadenosine + H2O + H+ → Deoxyinosine + Ammonium | cytosol | 3.5.4.4 | DKZ34_02815 | -
NTD7: 5'-nucleotidase (AMP) | AMP + H2O → Adenosine + Phosphate | cytosol | 3.1.3.5 | (b3399_missing or b2744_missing or b2361_missing or DKZ34_05060) or DKZ34_10385 | -
ADA: Adenosine deaminase | Adenosine + H2O + H+ → Inosine + Ammonium | cytosol | 3.5.4.4 | DKZ34_02815 or LLMG_RS01565_missing | -
ADNK1: Adenosine kinase | Adenosine + ATP → ADP + AMP + H+ | cytosol | 2.7.1.20, 2.7.1.74 | DKZ34_00555 | -
NTD8: 5'-nucleotidase (dGMP) | DGMP + H2O → Deoxyguanosine + Phosphate | cytosol | 3.1.3.5, 3.1.3.89 | DKZ34_10385 | -
NTP10: Nucleoside-triphosphatase (ITP) | H2O + ITP → H+ + IDP + Phosphate | cytosol | 3.6.1.-, 3.6.1.5 | DKZ34_04950 or b4394_missing | -
NTP3: Nucleoside-triphosphatase (GTP) | GTP + H2O → GDP + H+ + Phosphate | cytosol | 3.6.1.15, 3.6.1.5, 3.6.5.1, 3.6.5.2, 3.6.5.3, 3.6.5.4, 3.6.5.5, 3.6.5.6 | b3590_missing or b2918_missing or b4352_missing or DKZ34_04950 or b2727_missing or b2173_missing or DKZ34_08625 | -
NTPP10: Nucleoside triphosphate pyrophosphorylase (ditp) | DITP(4-) + H2O → DIMP + H+ + Diphosphate | cytosol | 3.6.1.-, 3.6.1.66 | DKZ34_05165 | -
NTPP11: Nucleoside triphosphate pyrophosphorylase (xtp) | H2O + XTP → H+ + Diphosphate + Xanthosine 5'-phosphate | cytosol | 3.6.1.-, 3.6.1.66 | DKZ34_05165 | -
NTPP9: Nucleoside triphosphate pyrophosphorylase (itp) | H2O + ITP → H+ + IMP + Diphosphate | cytosol | 3.6.1.-, 3.6.1.8, 3.6.1.9 | DKZ34_05165 | -
RNDR1: Ribonucleoside-diphosphate reductase (ADP) | ADP + Reduced thioredoxin → DADP + H2O + Oxidized thioredoxin | cytosol | 1.17.4.1 | (DKZ34_02800 and DKZ34_02805 and DKZ34_05180) or (DKZ34_02800 and DKZ34_02805 and DKZ34_03180) or (DKZ34_02800 and DKZ34_02805 and DKZ34_01745) | -
RNDR1b: Ribonucleoside-diphosphate reductase (ADP) (glutaredoxin) | ADP + Glutaredoxin (reduced) → DADP + Glutaredoxin (oxidized) + H2O | cytosol | - | (b0849_missing and DKZ34_02800 and DKZ34_02805) or (DKZ34_02800 and DKZ34_02805 and b1064_missing) or (DKZ34_02800 and DKZ34_02805 and b3610_missing) or (DKZ34_02800 and DKZ34_02805 and b1654_missing) | -
RNDR2: Ribonucleoside-diphosphate reductase (GDP) | GDP + Reduced thioredoxin → DGDP + H2O + Oxidized thioredoxin | cytosol | 1.17.4.1 | DKZ34_02805 and DKZ34_02800 | -
RNDR2b: Ribonucleoside-diphosphate reductase (GDP) (glutaredoxin) | GDP + Glutaredoxin (reduced) → DGDP + Glutaredoxin (oxidized) + H2O | cytosol | - | (DKZ34_02800 and DKZ34_02805 and b1654_missing) or (b0849_missing and DKZ34_02800 and DKZ34_02805) or (DKZ34_02800 and DKZ34_02805 and b1064_missing) or (DKZ34_02800 and DKZ34_02805 and b3610_missing) | -
RNDR4: Ribonucleoside-diphosphate reductase (UDP) | Reduced thioredoxin + UDP → DUDP + H2O + Oxidized thioredoxin | cytosol | 1.17.4.1 | (DKZ34_02800 and DKZ34_02805 and DKZ34_05180) or (DKZ34_02800 and DKZ34_02805 and DKZ34_03180) or (DKZ34_02800 and DKZ34_02805 and DKZ34_01745) | -
RNDR4b: Ribonucleoside-diphosphate reductase (UDP) (glutaredoxin) | Glutaredoxin (reduced) + UDP → DUDP + Glutaredoxin (oxidized) + H2O | cytosol | - | (DKZ34_02800 and DKZ34_02805 and b1654_missing) or (b0849_missing and DKZ34_02800 and DKZ34_02805) or (DKZ34_02800 and DKZ34_02805 and b3610_missing) or (DKZ34_02800 and DKZ34_02805 and b1064_missing) | -
RNTR1: Ribonucleoside triphosphate reductase  ATP | ATP + Reduced thioredoxin → DATP + H2O + Oxidized thioredoxin | cytosol | 1.17.4.2 | ((LLMG_RS07755_missing or DKZ34_05640) or (DKZ34_01430 or DKZ34_05640)) or (DKZ34_05640 or DKZ34_06365 or DKZ34_01430) | -
RNTR1c2: Ribonucleoside-triphosphate reductase (ATP) (flavodoxin) | ATP + 2 Flavodoxin reduced + 2 H+ → DATP + 2 Flavodoxin semi oxidized + H2O | cytosol | - | (b0684_missing and DKZ34_05640) or (DKZ34_05640 and b3924_missing and b0684_missing and DKZ34_05635) or (DKZ34_05640 and b3924_missing and b2895_missing and DKZ34_05635) or (b2895_missing and DKZ34_05640) | -
RNTR2: Ribonucleoside triphosphate reductase  GTP | GTP + Reduced thioredoxin → DGTP + H2O + Oxidized thioredoxin | cytosol | 1.17.4.2 | ((LLMG_RS07755_missing or DKZ34_05640) or (DKZ34_01430 or DKZ34_05640)) or (DKZ34_05640 or DKZ34_06365 or DKZ34_01430) | -
RNTR2c2: Ribonucleoside-triphosphate reductase (GTP) (flavodoxin) | 2 Flavodoxin reduced + GTP + 2 H+ → DGTP + 2 Flavodoxin semi oxidized + H2O | cytosol | - | (DKZ34_05640 and b3924_missing and b0684_missing and DKZ34_05635) or (DKZ34_05640 and b3924_missing and b2895_missing and DKZ34_05635) or (b2895_missing and DKZ34_05640) or (b0684_missing and DKZ34_05640) | -